Pyruvate metabolism in Escherichia albertii TW11588
Subsystem of AGORA2 Escherichia albertii TW11588, a genome-scale metabolic model of Escherichia albertii TW11588, version 2.01. It holds 21 reactions and 32 genes.

1. acetaldehyde dehydrogenase (acetylating), EC 1.2.1.10
   Acetaldehyde + CoA + NAD+ ⇌ Acetyl-CoA + H+ + NADH  (cytosol)
   Genes: ESO_RS0103030 or ESO_RS0101860

2. Acetyl-CoA:carbon-dioxide ligase (ADP-forming), EC 6.4.1.2
   Acetyl-CoA + Carboxybiotin-carboxyl-carrier protein → Holocarboxylase (biotin covalent bound to Lys residue of apoC) + Malonyl-CoA  (cytosol)
   Genes: ESO_RS0111105 and ESO_RS0112830

3. Pyruvate-flavodoxin oxidoreductase (EC 1.2.7.-), EC 1.2.7.1
   Acetyl-CoA + CO2 + Reduced ferredoxin ⇌ CoA + Oxidized ferredoxin + H+ + Pyruvate  (cytosol)
   Genes: ESO_RS0119975

4. D-Lactate Dehydrogenase, EC 1.1.1.28
   D-lactate + NAD+ ⇌ H+ + NADH + Pyruvate  (cytosol)
   Genes: ESO_RS0119960 or ESO_RS0114385

5. pyruvate formate lyase, EC 2.3.1.54
   CoA + Pyruvate → Acetyl-CoA + Formate  (cytosol)
   Genes: (ESO_RS0115800 or ESO_RS0101060 or ESO_RS0110735 or ESO_RS0110905) or (ESO_RS0110910 or ESO_RS0101065)

6. 2-Oxogluterate synthase, EC 1.2.4.2, 1.8.1.4, 2.3.1.61
   CO2 + NADH + Succinyl-CoA → 2-Oxoglutarate + CoA + NAD+  (cytosol)
   Genes: ESO_RS0105555 or ESO_RS0105550

7. alcohol dehydrogenase (glycerol), EC 1.1.1.1
   D-Glyceraldehyde + H+ + NADH ⇌ Glycerol + NAD+  (cytosol)
   Genes: ESO_RS0103030 or ESO_RS0107670 or ESO_RS22380 or ESO_RS0101440 or ESO_RS0115065 or ESO_RS0120240

8. Lactaldehyde Dehydrogenase, EC 1.2.1.22
   H2O + (S)-lactaldehyde + NAD+ → 2 H+ + L-lactate + NADH  (cytosol)
   Genes: ESO_RS0107675

9. L-Lactate dehydrogenase, irreversible
   2 Ferricytochrome c + L-lactate → 2 Ferrocytochrome C + 2 H+ + Pyruvate  (cytosol)
   Genes: ESO_RS0109960

10. L-Lactate dehydrogenase (ubiquinone), EC 1.1.2.3
   L-lactate + Ubiquinone-8 → Pyruvate + Ubiquinol-8  (cytosol)
   Genes: ESO_RS0109960

11. L-Lactate dehydrogenase (menaquinone), EC 1.1.2.3
   L-lactate + Menaquinone 8 → Menaquinol 8 + Pyruvate  (cytosol)
   Genes: ESO_RS0109960

12. Malic Enzyme (NADP), EC 1.1.1.40
   L-malate + NADP+ → CO2 + NADPH + Pyruvate  (cytosol)
   Genes: ESO_RS0101820

13. phosphoenolpyruvate carboxylase, reversible, EC 4.1.1.31
   H+ + Oxaloacetate + phosphate ⇌ CO2 + H2O + Phosphoenolpyruvate  (cytosol)
   Genes: ESO_RS0110930

14. Dihydroxyacetone phosphotransferase, EC 2.7.1.121
   glycerone + Phosphoenolpyruvate → Dihydroxyacetone phosphate + Pyruvate  (cytosol)
   Genes: ESO_RS0104250 or ESO_RS0104250 or ESO_RS0104250 or ESO_RS0104245 or ESO_RS0104250

15. Methylglyoxal Synthase, EC 4.2.3.3
   Dihydroxyacetone phosphate → methylglyoxal + phosphate  (cytosol)
   Genes: ESO_RS0100785

16. Lactoylglutathione Lyase, EC 4.4.1.5
   Reduced glutathione + methylglyoxal → (R)-S-lactoylglutathionate(1-)  (cytosol)
   Genes: ESO_RS0109240

17. Hydroxyacylglutathione Hydrolase, EC 3.1.2.6
   H2O + (R)-S-lactoylglutathionate(1-) → Reduced glutathione + H+ + D-lactate  (cytosol)
   Genes: ESO_RS0104075

18. D-Lactate dehydrogenase irreversible, EC 1.1.2.4, 1.1.2.5
   2 Ferricytochrome c + D-lactate → 2 Ferrocytochrome C + 2 H+ + Pyruvate  (cytosol)
   Genes: ESO_RS0114385 or ESO_RS0119960

19. D-lactate dehydrogenase, EC 1.1.2.4
   D-lactate + Ubiquinone-8 → Pyruvate + Ubiquinol-8  (cytosol)
   Genes: ESO_RS0114385 or ESO_RS0119960

20. acetate kinase, EC 2.7.2.1
   Acetate + ATP ⇌ Acetyl phosphate + ADP  (cytosol)
   Genes: ESO_RS0112725 or ESO_RS0110730

21. acylphosphatase (2), EC 3.6.1.7
   Acetyl phosphate + H2O → Acetate + H+ + phosphate  (cytosol)
   Genes: ESO_RS0100760